Pentose phosphate pathway in Synechocystis sp. PCC 6803
Subsystem of iTM686_biofuels.sbml3 (SystemsBioinformatics/cbmpy), a genome-scale metabolic model of Synechocystis sp. PCC 6803. It holds 13 reactions and 11 genes.

- alpha-D-Ribose 1-phosphate <-> alpha-D-Ribose 5-phosphate in the cytosol. phosphopentomutase (EC 5.4.2.7), encoded by sll1758.
- ATP + alpha-D-Ribose 5-phosphate <-> H+ + AMP + 5-Phospho-alpha-D-ribose 1-diphosphate in the cytosol. phosphoribosylpyrophosphate synthetase (EC 2.7.6.1), encoded by sll0469.
- alpha-D-Ribose 5-phosphate + D-Xylulose 5-phosphate <-> Glyceraldehyde 3-phosphate + Sedoheptulose 7-phosphate in the cytosol. transketolase (EC 2.2.1.1), encoded by sll1070.
- Glyceraldehyde 3-phosphate + Sedoheptulose 7-phosphate <-> D-Erythrose 4-phosphate + D-Fructose 6-phosphate in the cytosol. transaldolase (EC 2.2.1.2), encoded by slr1793.
- D-Erythrose 4-phosphate + D-Xylulose 5-phosphate <-> Glyceraldehyde 3-phosphate + D-Fructose 6-phosphate in the cytosol. transketolase(2) (EC 2.2.1.1), encoded by sll1070.
- alpha-D-Ribose 5-phosphate <-> D-Ribulose 5-phosphate in the cytosol. ribose-5-phosphate isomerase (EC 5.3.1.6), encoded by slr0194 or ssl2153.
- D-Ribulose 5-phosphate <-> D-Xylulose 5-phosphate in the cytosol. ribulose 5-phosphate 3-epimerase (EC 5.1.3.1), encoded by sll0807.
- ATP + D-Ribose -> ADP + H+ + alpha-D-Ribose 5-phosphate in the cytosol. ribokinase (EC 2.7.1.15), no gene assigned.
- ATP + Deoxyribose -> ADP + H+ + 2-Deoxy-D-ribose 5-phosphate in the cytosol. Deoxyribokinase (EC 2.7.1.15), no gene assigned.
- 2-Deoxy-D-ribose 5-phosphate -> Acetaldehyde + Glyceraldehyde 3-phosphate in the cytosol. deoxyribose-phosphate aldolase (EC 4.1.2.4), encoded by sll1776.
- D-Glucose 6-phosphate + NADP+ -> H+ + NADPH + 6-phospho-D-glucono-1,5-lactone in the cytosol. glucose 6-phosphate dehydrogenase (EC 1.1.1.49), encoded by slr1843.
- H2O + 6-phospho-D-glucono-1,5-lactone -> H+ + 6-Phospho-D-gluconate in the cytosol. 6-phosphogluconolactonase (EC 3.1.1.31), encoded by sll1479.
- NADP+ + 6-Phospho-D-gluconate -> CO2 + NADPH + D-Ribulose 5-phosphate in the cytosol. phosphogluconate dehydrogenase (EC 1.1.1.44), encoded by sll0329.